2-carboxy-1,4-naphthoquinol biosynthesis in an organism or community that the file does not name
Subsystem of B_thetaiotaomicron_VPI5482 (cumbof/muODE), a genome-scale metabolic model of an organism or community that the file does not name. It holds 5 reactions and 3 genes.

- Succinylbenzoyl-CoA => CoA + 1-4-Dihydroxy-2-naphthoate in the cytosol. O-Succinylbenzoyl-CoA 1,4-dihydroxy-2-naphthoate-lyase (EC 4.1.3.36), encoded by NC_004663_1_4820.
- H+ + 2-Oxoglutarate + Isochorismate => CO2 + Pyruvate + SHCHC in the cytosol. menaquinone biosynthesis protein-related (EC 2.2.1.9), no gene assigned.
- SHCHC => H2O + Succinylbenzoate in the cytosol. (1R,6R)-6-hydroxy-2-succinylcyclohexa-2,4-diene-1-carboxylate hydrolyase (2-succinylbenzoate-forming) (EC 4.2.1.113), encoded by NC_004663_1_4821.
- H+ + Succinylbenzoyl-CoA => H2O + 1,4-Dihydroxy-2-naphthoyl-CoA in the cytosol. 4-(2-carboxyphenyl)-4-oxobutanoyl-CoA dehydratase (cyclizing) (EC 4.1.3.36), encoded by NC_004663_1_4820.
- H+ + 2-Oxoglutarate + Isochorismate => CO2 + 2-Succinyl-5-enolpyruvyl-6-hydroxy-3-cyclohexene-1-carboxylate in the cytosol. 2-succinyl-5-enolpyruvyl-6-hydroxy-3-cyclohexene-1-carboxylate synthase (EC 2.2.1.9), encoded by NC_004663_1_4819.